Organism: Saccharomyces cerevisiae
Category: Metabolite Pathway / Metabolic

Description
The biosynthesis of cardiolipin (CL) begins in the endoplasmic reticulum. Glycerone phosphate interacts with an NADPH resulting in the release of NADP and glycerol 3-phosphate. Glycerol 3-phosphate reacts with glycerol-3-phosphate O-acyltransferase resulting in the release of 1-acyl-sn-glycerol 3-phosphate (lysophosphatidic acid or LysoPA). The resulting compound reacts with an acyl-CoA via lysophosphatidate acyltransferase, resulting in the release of a phosphatidic acid (PA or 1,2-diacyl-sn-glycerol 3-phosphate). Phosphatidic acid is transported to the mitochondrial outer membrane. Once in, it gets transported into the mitochondrial inner membrane. The phosphatidic acid reacts with cytidine triphosphate through a phosphatidate cytidyltransferase resulting in the release of a CDP-diacylglycerol (CDP-DG). The resulting compound reacts with a glycerol 3-phosphate through a CDP-diacylglycerol-glycerol-3-phosphate 3-phosphatidyltransferase resulting in the release of cytidine monophosphate and phosphatidylglycerophosphate (PGP). PGP reacts with phosphatidylglycerophosphatase GEP4 resulting in the release of phosphatidylglycerol (PG). PG reacts with a CDP-DG through a cardiolipin synthase resulting in the release of CL and cytidine monophosphate. Cardiolipin remodelling begins with the removal of an acyl chain to form 1-monolysocardiolipin (1-MLCL) via the lipase Cld1p. This is followed by the enzyme Taz1p transferring an acyl chain from a phospholipid (e.g. phosphatidylcholine) to reform cardiolipin.

Proteins
Glycerol-3-phosphate O-acyltransferase 2 (GPT2, P36148); Glycerol-3-phosphate O-acyltransferase 1 (SCT1, P32784); acyl-CoA:lyso-phospholipid acyltransferase (ALE1, Q08548); Probable 1-acyl-sn-glycerol-3-phosphate acyltransferase (SLC1, P33333); Lipase 4 (TGL4, P36165); Lysophosphatidic acid:oleoyl-CoA acyltransferase 1 (LOA1, Q06508); Lipase 5 (TGL5, Q12043); CDP-diacylglycerol--glycerol-3-phosphate 3-phosphatidyltransferase (PGS1, P25578); Phosphatidate cytidylyltransferase, mitochondrial (TAM41, P53230); Phosphatidylglycerophosphatase GEP4, mitochondrial (GEP4, P38812); Protein UPS1, mitochondrial (UPS1, Q05776); Mitochondrial distribution and morphology protein 34 (MDM34, P53083); Phosphatidate cytidylyltransferase (CDS1, P38221); Mitochondrial distribution and morphology protein 35 (MDM35, O60200); Maintenance of mitochondrial morphology protein 1 (MMM1, P41800); Mitochondrial distribution and morphology protein 10 (MDM10, P18409); Mitochondrial distribution and morphology protein 12 (MDM12, Q92328); Cardiolipin synthase (CMP-forming) (CRD1, Q07560); lipase Cldp1 (CENPK1137D_3078, N1P9W4); transacylase Taz1p (CENPK1137D_1833, N1NWI7)

Metabolites
(2E)-Hexadecenoyl-CoA; 1-MLCL(0:0/16:0/16:0/16:0); 1-palmitoylglycerol 3-phosphate; 2-MLCL(16:0/16:0/16:0/0:0); CDP-DG(14:1(11Z)/14:1(11Z)); CDP-DG(14:1(11Z)/28:0); CL(14:1(11Z)/14:1(11Z)/14:1(11Z)/28:0); Coenzyme A; Cytidine monophosphate; Cytidine triphosphate; Glycerol 3-phosphate; Glycerone phosphate; Hydrogen Ion; NADP; NADPH; PA(14:1(11Z)/14:1(11Z)); PG(16:0/16:0); PGP(16:0/16:0); Palmityl-CoA; Phosphate; Pyrophosphate; Water

Reactions and transport
1. Hydrogen Ion + Glycerone phosphate + NADPH => NADP + Glycerol 3-phosphate
2. (2E)-Hexadecenoyl-CoA + Glycerol 3-phosphate => Coenzyme A + 1-palmitoylglycerol 3-phosphate; enzyme: Glycerol-3-phosphate O-acyltransferase (GPT2, SCT1)
3. Palmityl-CoA + 1-palmitoylglycerol 3-phosphate => Coenzyme A + PA(14:1(11Z)/14:1(11Z)); enzyme: oleoyl-CoA: lysophosphatidate acyltransferase (LOA1, ALE1, TGL4, SLC1, TGL5)
4. Transport: PA(14:1(11Z)/14:1(11Z)) [Mitochondrial Outer Membrane] => PA(14:1(11Z)/14:1(11Z)) [Inner Membrane]; transporter: Ups1/Mdm35p heterodimer (UPS1, MDM35)
5. Transport: PA(14:1(11Z)/14:1(11Z)) [Endoplasmic Reticulum] => PA(14:1(11Z)/14:1(11Z)) [Mitochondrial Outer Membrane]; transporter: ERMES COMPLEX (MMM1, MDM12, MDM10, MDM34)
6. Cytidine triphosphate + PA(14:1(11Z)/14:1(11Z)) + Hydrogen Ion => Pyrophosphate + CDP-DG(14:1(11Z)/14:1(11Z)); enzyme: Phosphatidate cytidylyltransferase (CDS1, TAM41); EC 2.7.7.41
7. CDP-DG(14:1(11Z)/14:1(11Z)) + Glycerol 3-phosphate => Cytidine monophosphate + PGP(16:0/16:0) + Hydrogen Ion; enzyme: CDP-diacylglycerol--glycerol-3-phosphate 3-phosphatidyltransferase (PGS1); EC 2.7.8.5
8. Water + PGP(16:0/16:0) => PG(16:0/16:0) + Phosphate; enzyme: Phosphatidylglycerophosphatase GEP4, mitochondrial (GEP4); EC 3.1.3.27
9. PG(16:0/16:0) + CDP-DG(14:1(11Z)/28:0) => Cytidine monophosphate + Hydrogen Ion + CL(14:1(11Z)/14:1(11Z)/14:1(11Z)/28:0); enzyme: Cardiolipin synthase (CMP-forming) (CRD1); EC 2.7.8.41
10. CL(14:1(11Z)/14:1(11Z)/14:1(11Z)/28:0) => CL(14:1(11Z)/14:1(11Z)/14:1(11Z)/28:0) (the change is not specified)
11. CL(14:1(11Z)/14:1(11Z)/14:1(11Z)/28:0) => 1-MLCL(0:0/16:0/16:0/16:0); enzyme: lipase Cldp1 (CENPK1137D_3078)
12. 1-MLCL(0:0/16:0/16:0/16:0) => 2-MLCL(16:0/16:0/16:0/0:0)
13. 2-MLCL(16:0/16:0/16:0/0:0) => 2-MLCL(16:0/16:0/16:0/0:0) (the change is not specified)
14. 2-MLCL(16:0/16:0/16:0/0:0) => CL(14:1(11Z)/14:1(11Z)/14:1(11Z)/28:0); enzyme: transacylase Taz1p (CENPK1137D_1833)

References
PMID 8196651, PMID 7961476, PMID 15210723, PMID 7476212, PMID 8789261, PMID 9169874, PMID 11544256, PMID 8196765, PMID 24374639, PMID 7608137, PMID 1332308, PMID 8972579, PMID 8203164

Pathway: Cardiolipin Biosynthesis CL(14:1(11Z)/14:1(11Z)/14:1(11Z)/28:0) (SMP0008480, PW009338)